A KEGG organism pathway
Organism: Corynebacterium glutamicum K051 (Prokaryotes > Bacteria > Actinomycetota > Corynebacterium)
Genes are placed on KEGG's reference pathway by orthology. The organism may not use every step.

Reaction sequence 1:
1) Acetyl-CoA + Oxaloacetate <=> Citrate. Citrate + CoA <=> Acetyl-CoA + H2O + Oxaloacetate (R00351, EC 2.3.3.1, 2.3.3.5). Catalysed by citrate synthase: GltA (WA5_0795); 2-methylcitrate synthase: PrpC2 (WA5_0630), PrpC1 (WA5_0666).
2) Citrate <=> Isocitrate. Citrate <=> cis-Aconitate + H2O (R01325, EC 4.2.1.3). Catalysed by aconitate hydratase A / 2-methylisocitrate dehydratase: Acn (WA5_1482). Then: Isocitrate <=> cis-Aconitate + H2O (R01900, EC 4.2.1.3). Catalysed by aconitate hydratase A / 2-methylisocitrate dehydratase: Acn. Alternatively: Citrate <=> Isocitrate (R01324, EC 4.2.1.3). Catalysed by aconitate hydratase A / 2-methylisocitrate dehydratase: Acn.
3) Isocitrate => 2-Oxoglutarate. Isocitrate + NADP+ <=> Oxalosuccinate + NADPH + H+ (R01899, EC 1.1.1.42). Catalysed by isocitrate dehydrogenase: Icd (WA5_0634). Then: Oxalosuccinate <=> 2-Oxoglutarate + CO2 (R00268, EC 1.1.1.42). Catalysed by isocitrate dehydrogenase: Icd. Alternatively: Isocitrate + NADP+ <=> 2-Oxoglutarate + CO2 + NADPH + H+ (R00267, EC 1.1.1.42). Catalysed by isocitrate dehydrogenase: Icd.
4) 2-Oxoglutarate + Enzyme N6-(lipoyl)lysine => [Dihydrolipoyllysine-residue succinyltransferase] S-succinyldihydrolipoyllysine. 2-Oxoglutarate + Thiamin diphosphate <=> 3-Carboxy-1-hydroxypropyl-ThPP + CO2 (R00621, EC 1.2.4.2). Catalysed by multifunctional 2-oxoglutarate metabolism enzyme: Kgd (WA5_1084). Then: 3-Carboxy-1-hydroxypropyl-ThPP + Enzyme N6-(lipoyl)lysine <=> [Dihydrolipoyllysine-residue succinyltransferase] S-succinyldihydrolipoyllysine + Thiamin diphosphate (R03316, EC 1.2.4.2). Catalysed by multifunctional 2-oxoglutarate metabolism enzyme: Kgd. Alternatively: 2-Oxoglutarate + Enzyme N6-(lipoyl)lysine <=> [Dihydrolipoyllysine-residue succinyltransferase] S-succinyldihydrolipoyllysine + CO2 (R01700, EC 1.2.4.2). Catalysed by multifunctional 2-oxoglutarate metabolism enzyme: Kgd.
5) [Dihydrolipoyllysine-residue succinyltransferase] S-succinyldihydrolipoyllysine <=> Succinyl-CoA + Enzyme N6-(dihydrolipoyl)lysine. Succinyl-CoA + Enzyme N6-(dihydrolipoyl)lysine <=> CoA + [Dihydrolipoyllysine-residue succinyltransferase] S-succinyldihydrolipoyllysine (R02570, EC 2.3.1.61). Catalysed by multifunctional 2-oxoglutarate metabolism enzyme: Kgd.
6) Enzyme N6-(dihydrolipoyl)lysine <=> Enzyme N6-(lipoyl)lysine. Enzyme N6-(dihydrolipoyl)lysine + NAD+ <=> Enzyme N6-(lipoyl)lysine + NADH + H+ (R07618, EC 1.8.1.4). Catalysed by dihydrolipoyl dehydrogenase: Lpd (WA5_0355).
7) Succinyl-CoA <=> Succinate. ATP + Succinate + CoA <=> ADP + Orthophosphate + Succinyl-CoA (R00405, EC 6.2.1.5). Catalysed by succinyl-CoA synthetase alpha subunit: SucD (WA5_2476); succinyl-CoA synthetase beta subunit: SucC (WA5_2477). Alternatively: Succinyl-CoA + Acetate <=> Acetyl-CoA + Succinate (R10343, EC 2.8.3.18). Catalysed by succinyl-CoA:acetate CoA-transferase: ActA (WA5_2480).
8) Succinate <=> Fumarate. Quinone + Succinate <=> Hydroquinone + Fumarate (R02164, EC 1.3.5.1). Catalysed by succinate dehydrogenase flavoprotein subunit: SdhA (WA5_0360); succinate dehydrogenase iron-sulfur subunit: SdhB (WA5_0361); succinate dehydrogenase cytochrome b subunit: SdhCD (WA5_0359).
9) Fumarate <=> (S)-Malate. (S)-Malate <=> Fumarate + H2O (R01082, EC 4.2.1.2). Catalysed by fumarate hydratase, class II: FumC (WA5_0967).
10) (S)-Malate => Oxaloacetate. (S)-Malate + NAD+ <=> Oxaloacetate + NADH + H+ (R00342, EC 1.1.1.37). Catalysed by malate dehydrogenase: Mdh (WA5_2297). Alternatively: (S)-Malate + Quinone <=> Oxaloacetate + Hydroquinone (R00361, EC 1.1.5.4). Catalysed by malate dehydrogenase (quinone): Mqo (WA5_1926).

Reaction sequence 2:
1) Pyruvate + Thiamin diphosphate => 2-(alpha-Hydroxyethyl)thiamine diphosphate. Pyruvate + Thiamin diphosphate <=> 2-(alpha-Hydroxyethyl)thiamine diphosphate + CO2 (R00014, EC 1.2.4.1). Catalysed by pyruvate dehydrogenase E1 component: AceE (WA5_2167).
2) 2-(alpha-Hydroxyethyl)thiamine diphosphate + Enzyme N6-(lipoyl)lysine <=> [Dihydrolipoyllysine-residue acetyltransferase] S-acetyldihydrolipoyllysine + Thiamin diphosphate (R03270, EC 1.2.4.1). Catalysed by pyruvate dehydrogenase E1 component: AceE.
3) [Dihydrolipoyllysine-residue acetyltransferase] S-acetyldihydrolipoyllysine <=> Acetyl-CoA + Enzyme N6-(dihydrolipoyl)lysine. Acetyl-CoA + Enzyme N6-(dihydrolipoyl)lysine <=> CoA + [Dihydrolipoyllysine-residue acetyltransferase] S-acetyldihydrolipoyllysine (R02569, EC 2.3.1.12). Catalysed by pyruvate dehydrogenase E2 component (dihydrolipoyllysine-residue acetyltransferase): SucB (WA5_2126).
  Alternative to steps 1-3: Pyruvate => Acetyl-CoA. Pyruvate + CoA + NAD+ <=> Acetyl-CoA + CO2 + NADH + H+ (R00209, EC 1.2.1.104). Catalysed by pyruvate dehydrogenase E1 component: AceE; dihydrolipoyl dehydrogenase: Lpd; pyruvate dehydrogenase E2 component (dihydrolipoyllysine-residue acetyltransferase): SucB.
4) Enzyme N6-(dihydrolipoyl)lysine <=> Enzyme N6-(lipoyl)lysine. Reaction R07618 (Lpd), as in step 6 of reaction sequence 1.

Further reactions:
  Oxaloacetate => Phosphoenolpyruvate. GTP + Oxaloacetate <=> GDP + Phosphoenolpyruvate + CO2 (R00431, EC 4.1.1.32). Catalysed by phosphoenolpyruvate carboxykinase (GTP): Pck (WA5_2765).
  Oxaloacetate => Phosphoenolpyruvate. ITP + Oxaloacetate <=> IDP + Phosphoenolpyruvate + CO2 (R00726, EC 4.1.1.32). Catalysed by phosphoenolpyruvate carboxykinase (GTP): Pck.
  Pyruvate => Oxaloacetate. ATP + Pyruvate + HCO3- <=> ADP + Orthophosphate + Oxaloacetate (R00344, EC 6.4.1.1). Catalysed by pyruvate carboxylase: Pyc (WA5_0659).

Name of this pathway: Citrate cycle (TCA cycle) - Corynebacterium glutamicum K051
KEGG pathway cgu00020
Class: Metabolism > Carbohydrate metabolism

Modules complete in this genome:
  Citrate cycle, first carbon oxidation, oxaloacetate => 2-oxoglutarate (M00010)
  Citrate cycle, second carbon oxidation, 2-oxoglutarate => oxaloacetate (M00011)
  Gluconeogenesis, oxaloacetate => fructose-6P (M00003)
  Citrate cycle (TCA cycle, Krebs cycle) (M00009)
  Pyruvate oxidation, pyruvate => acetyl-CoA (M00307)
  Methylcitrate cycle (M00982)
